halo_metacycmodel_50 (Halo-GEM): superpathway of 5-aminoimidazole ribonucleotide biosynthesis
Organism: an organism that the file does not name
4 reactions and 4 genes.

reaction | equation | compartment | EC | gene rule | PMID
GLYRIBONUCSYN-RXN: phosphoribosylaminemdashglycine ligase;phosphoribosylglycinamidine synthetase;phosphoribosylglycinamide ligase | 5-phospho-beta-D-ribosylamine + ATP + glycine -> N1-(5-phospho-beta-D-ribosyl)glycinamide + ADP + H+ + phosphate | system | 6.3.4.13 | g0687 | -
FGAMSYN-RXN: phosphoribosylformylglycinamidine synthase;phosphoribosylformylglycinamide synthetase;phosphoribosylformylglycinamidine synthetase | N2-formyl-N1-(5-phospho-beta-D-ribosyl)glycinamide + ATP + L-glutamine + H2O -> 2-(formamido)-N1-(5-phospho-beta-D-ribosyl)acetamidine + ADP + L-glutamate + H+ + phosphate | system | 6.3.5.3 | g1179 | -
AIRS-RXN: phosphoribosylformylglycinamidine cyclo-ligase;phosphoribosylformylglycinamide cyclo-ligase;phosphoribosylaminoimidazole synthetase | 2-(formamido)-N1-(5-phospho-beta-D-ribosyl)acetamidine + ATP -> 5-amino-1-(5-phospho-beta-D-ribosyl)imidazole + ADP + H+ + phosphate | system | 6.3.3.1 | g3656 | -
PRPPAMIDOTRANS-RXN: amidophosphoribosyltransferase;phosphoribosylpyrophosphate amidotransferase | 5-phospho-beta-D-ribosylamine + L-glutamate + diphosphate <-> L-glutamine + 5-phospho-alpha-D-ribose 1-diphosphate + H2O | system | 2.4.2.14 | g3642 | -